Formation and hydrolysis of cholesterol esters in Homo sapiens (part 2 of 2)
Subsystem of ecModel (SysBioChalmers/EnzymeConstrained_humanModels), a genome-scale metabolic model of Homo sapiens. It holds 128 reactions and 2 genes.

reaction | equation | compartment | EC | gene rule | PMID
HMR_3646No1: (No1) | cholesterol [endoplasmic reticulum] + eicosanoyl-CoA [endoplasmic reticulum] + 2.69e-08 prot_P35610 [extracellular] → cholesterol-ester-eico [endoplasmic reticulum] + CoA [endoplasmic reticulum] | several | - | SOAT1 | -
HMR_3705No1: (No1) | cholesterol-ester-eico [endoplasmic reticulum] + H2O [endoplasmic reticulum] + 6.7022e-07 prot_P38571 [extracellular] → cholesterol [endoplasmic reticulum] + eicosanoate [endoplasmic reticulum] + H+ [endoplasmic reticulum] | several | - | LIPA | -
HMR_3647No1: (No1) | (13Z)-eicosenoyl-CoA [endoplasmic reticulum] + cholesterol [endoplasmic reticulum] + 2.69e-08 prot_P35610 [extracellular] → cholesterol-ester-13-eicose [endoplasmic reticulum] + CoA [endoplasmic reticulum] | several | - | SOAT1 | -
HMR_3706No1: (No1) | cholesterol-ester-13-eicose [endoplasmic reticulum] + H2O [endoplasmic reticulum] + 6.7022e-07 prot_P38571 [extracellular] → (13Z)-eicosenoic acid [endoplasmic reticulum] + cholesterol [endoplasmic reticulum] + H+ [endoplasmic reticulum] | several | - | LIPA | -
HMR_3648No1: (No1) | (11Z)-eicosenoyl-CoA [endoplasmic reticulum] + cholesterol [endoplasmic reticulum] + 2.69e-08 prot_P35610 [extracellular] → cholesterol-ester-11-eico [endoplasmic reticulum] + CoA [endoplasmic reticulum] | several | - | SOAT1 | -
HMR_3707No1: (No1) | cholesterol-ester-11-eico [endoplasmic reticulum] + H2O [endoplasmic reticulum] + 6.7022e-07 prot_P38571 [extracellular] → cholesterol [endoplasmic reticulum] + cis-gondoic acid [endoplasmic reticulum] | several | - | LIPA | -
HMR_3649No1: (No1) | 9-eicosenoyl-CoA [endoplasmic reticulum] + cholesterol [endoplasmic reticulum] + 2.69e-08 prot_P35610 [extracellular] → cholesterol-ester-9-eicose [endoplasmic reticulum] + CoA [endoplasmic reticulum] | several | - | SOAT1 | -
HMR_3708No1: (No1) | cholesterol-ester-9-eicose [endoplasmic reticulum] + H2O [endoplasmic reticulum] + 6.7022e-07 prot_P38571 [extracellular] → 9-eicosenoic acid [endoplasmic reticulum] + cholesterol [endoplasmic reticulum] + H+ [endoplasmic reticulum] | several | - | LIPA | -
HMR_3650No1: (No1) | (8Z,11Z)-eicosadienoyl-CoA [endoplasmic reticulum] + cholesterol [endoplasmic reticulum] + 2.69e-08 prot_P35610 [extracellular] → cholesterol-ester-8,11-eico [endoplasmic reticulum] + CoA [endoplasmic reticulum] | several | - | SOAT1 | -
HMR_3709No1: (No1) | cholesterol-ester-8,11-eico [endoplasmic reticulum] + H2O [endoplasmic reticulum] + 6.7022e-07 prot_P38571 [extracellular] → 8,11-eicosadienoic acid [endoplasmic reticulum] + cholesterol [endoplasmic reticulum] + H+ [endoplasmic reticulum] | several | - | LIPA | -
HMR_3651No1: (No1) | (5Z,8Z,11Z)-eicosatrienoyl-CoA [endoplasmic reticulum] + cholesterol [endoplasmic reticulum] + 2.69e-08 prot_P35610 [extracellular] → cholesterol-ester-5,8,11-eico [endoplasmic reticulum] + CoA [endoplasmic reticulum] | several | - | SOAT1 | -
HMR_3710No1: (No1) | cholesterol-ester-5,8,11-eico [endoplasmic reticulum] + H2O [endoplasmic reticulum] + 6.7022e-07 prot_P38571 [extracellular] → cholesterol [endoplasmic reticulum] + mead acid [endoplasmic reticulum] | several | - | LIPA | -
HMR_3652No1: (No1) | cholesterol [endoplasmic reticulum] + heneicosanoyl-CoA [endoplasmic reticulum] + 2.69e-08 prot_P35610 [extracellular] → cholesterol-ester-heneico [endoplasmic reticulum] + CoA [endoplasmic reticulum] | several | - | SOAT1 | -
HMR_3711No1: (No1) | cholesterol-ester-heneico [endoplasmic reticulum] + H2O [endoplasmic reticulum] + 6.7022e-07 prot_P38571 [extracellular] → cholesterol [endoplasmic reticulum] + H+ [endoplasmic reticulum] + henicosanoic acid [endoplasmic reticulum] | several | - | LIPA | -
HMR_3653No1: (No1) | cholesterol [endoplasmic reticulum] + docosanoyl-CoA [endoplasmic reticulum] + 2.69e-08 prot_P35610 [extracellular] → cholesterol-ester-docosa [endoplasmic reticulum] + CoA [endoplasmic reticulum] | several | - | SOAT1 | -
HMR_3712No1: (No1) | cholesterol-ester-docosa [endoplasmic reticulum] + H2O [endoplasmic reticulum] + 6.7022e-07 prot_P38571 [extracellular] → behenic acid [endoplasmic reticulum] + cholesterol [endoplasmic reticulum] + H+ [endoplasmic reticulum] | several | - | LIPA | -
HMR_3654No1: (No1) | (13Z)-docosenoyl-CoA [endoplasmic reticulum] + cholesterol [endoplasmic reticulum] + 2.69e-08 prot_P35610 [extracellular] → cholesterol-ester-13-docose [endoplasmic reticulum] + CoA [endoplasmic reticulum] | several | - | SOAT1 | -
HMR_3713No1: (No1) | cholesterol-ester-13-docose [endoplasmic reticulum] + H2O [endoplasmic reticulum] + 6.7022e-07 prot_P38571 [extracellular] → cholesterol [endoplasmic reticulum] + cis-erucic acid [endoplasmic reticulum] + H+ [endoplasmic reticulum] | several | - | LIPA | -
HMR_3655No1: (No1) | (11Z)-docosenoyl-CoA [endoplasmic reticulum] + cholesterol [endoplasmic reticulum] + 2.69e-08 prot_P35610 [extracellular] → cholesterol-ester-11-docose [endoplasmic reticulum] + CoA [endoplasmic reticulum] | several | - | SOAT1 | -
HMR_3714No1: (No1) | cholesterol-ester-11-docose [endoplasmic reticulum] + H2O [endoplasmic reticulum] + 6.7022e-07 prot_P38571 [extracellular] → cholesterol [endoplasmic reticulum] + cis-cetoleic acid [endoplasmic reticulum] + H+ [endoplasmic reticulum] | several | - | LIPA | -
HMR_3656No1: (No1) | cholesterol [endoplasmic reticulum] + tricosanoyl-CoA [endoplasmic reticulum] + 2.69e-08 prot_P35610 [extracellular] → cholesterol-ester-trico [endoplasmic reticulum] + CoA [endoplasmic reticulum] | several | - | SOAT1 | -
HMR_3715No1: (No1) | cholesterol-ester-trico [endoplasmic reticulum] + H2O [endoplasmic reticulum] + 6.7022e-07 prot_P38571 [extracellular] → cholesterol [endoplasmic reticulum] + H+ [endoplasmic reticulum] + tricosanoic acid [endoplasmic reticulum] | several | - | LIPA | -
HMR_3657No1: (No1) | cholesterol [endoplasmic reticulum] + tetracosanoyl-CoA [endoplasmic reticulum] + 2.69e-08 prot_P35610 [extracellular] → cholesterol-ester-tetraco [endoplasmic reticulum] + CoA [endoplasmic reticulum] | several | - | SOAT1 | -
HMR_3716No1: (No1) | cholesterol-ester-tetraco [endoplasmic reticulum] + H2O [endoplasmic reticulum] + 6.7022e-07 prot_P38571 [extracellular] → cholesterol [endoplasmic reticulum] + H+ [endoplasmic reticulum] + lignocerate [endoplasmic reticulum] | several | - | LIPA | -
HMR_3658No1: (No1) | (15Z)-tetracosenoyl-CoA [endoplasmic reticulum] + cholesterol [endoplasmic reticulum] + 2.69e-08 prot_P35610 [extracellular] → cholesterol-ester-15-tetra [endoplasmic reticulum] + CoA [endoplasmic reticulum] | several | - | SOAT1 | -
HMR_3717No1: (No1) | cholesterol-ester-15-tetra [endoplasmic reticulum] + H2O [endoplasmic reticulum] + 6.7022e-07 prot_P38571 [extracellular] → cholesterol [endoplasmic reticulum] + H+ [endoplasmic reticulum] + nervonic acid [endoplasmic reticulum] | several | - | LIPA | -
HMR_3659No1: (No1) | cholesterol [endoplasmic reticulum] + hexacosanoyl-CoA [endoplasmic reticulum] + 2.69e-08 prot_P35610 [extracellular] → cholesterol-ester-hexacosa [endoplasmic reticulum] + CoA [endoplasmic reticulum] | several | - | SOAT1 | -
HMR_3718No1: (No1) | cholesterol-ester-hexacosa [endoplasmic reticulum] + H2O [endoplasmic reticulum] + 6.7022e-07 prot_P38571 [extracellular] → cerotic acid [endoplasmic reticulum] + cholesterol [endoplasmic reticulum] + H+ [endoplasmic reticulum] | several | - | LIPA | -
HMR_3660No1: (No1) | cholesterol [endoplasmic reticulum] + hexacosenoyl-CoA [endoplasmic reticulum] + 2.69e-08 prot_P35610 [extracellular] → cholesterol-ester-hexecose [endoplasmic reticulum] + CoA [endoplasmic reticulum] | several | - | SOAT1 | -
HMR_3719No1: (No1) | cholesterol-ester-hexecose [endoplasmic reticulum] + H2O [endoplasmic reticulum] + 6.7022e-07 prot_P38571 [extracellular] → cholesterol [endoplasmic reticulum] + H+ [endoplasmic reticulum] + ximenic acid [endoplasmic reticulum] | several | - | LIPA | -
HMR_3661No1: (No1) | cholesterol [endoplasmic reticulum] + linolenoyl-CoA [endoplasmic reticulum] + 2.69e-08 prot_P35610 [extracellular] → cholesterol-ester-linolen [endoplasmic reticulum] + CoA [endoplasmic reticulum] | several | - | SOAT1 | -
HMR_3720No1: (No1) | cholesterol-ester-linolen [endoplasmic reticulum] + H2O [endoplasmic reticulum] + 6.7022e-07 prot_P38571 [extracellular] → cholesterol [endoplasmic reticulum] + H+ [endoplasmic reticulum] + linolenate [endoplasmic reticulum] | several | - | LIPA | -
HMR_3662No1: (No1) | (6Z,9Z,12Z,15Z)-octadecatetraenoyl-CoA [endoplasmic reticulum] + cholesterol [endoplasmic reticulum] + 2.69e-08 prot_P35610 [extracellular] → cholesterol-ester-6,9,12,15-octa [endoplasmic reticulum] + CoA [endoplasmic reticulum] | several | - | SOAT1 | -
HMR_3721No1: (No1) | cholesterol-ester-6,9,12,15-octa [endoplasmic reticulum] + H2O [endoplasmic reticulum] + 6.7022e-07 prot_P38571 [extracellular] → cholesterol [endoplasmic reticulum] + H+ [endoplasmic reticulum] + stearidonic acid [endoplasmic reticulum] | several | - | LIPA | -
HMR_3663No1: (No1) | (8Z,11Z,14Z,17Z)-eicosatetraenoyl-CoA [endoplasmic reticulum] + cholesterol [endoplasmic reticulum] + 2.69e-08 prot_P35610 [extracellular] → cholesterol-ester-8,11,14,17-eico [endoplasmic reticulum] + CoA [endoplasmic reticulum] | several | - | SOAT1 | -
HMR_3722No1: (No1) | cholesterol-ester-8,11,14,17-eico [endoplasmic reticulum] + H2O [endoplasmic reticulum] + 6.7022e-07 prot_P38571 [extracellular] → cholesterol [endoplasmic reticulum] + H+ [endoplasmic reticulum] + omega-3-arachidonic acid [endoplasmic reticulum] | several | - | LIPA | -
HMR_3664No1: (No1) | (5Z,8Z,11Z,14Z,17Z)-eicosapentaenoyl-CoA [endoplasmic reticulum] + cholesterol [endoplasmic reticulum] + 2.69e-08 prot_P35610 [extracellular] → cholesterol-ester-5,8,11,14,17-eico [endoplasmic reticulum] + CoA [endoplasmic reticulum] | several | - | SOAT1 | -
HMR_3723No1: (No1) | cholesterol-ester-5,8,11,14,17-eico [endoplasmic reticulum] + H2O [endoplasmic reticulum] + 6.7022e-07 prot_P38571 [extracellular] → cholesterol [endoplasmic reticulum] + EPA [endoplasmic reticulum] + H+ [endoplasmic reticulum] | several | - | LIPA | -
HMR_3665No1: (No1) | (7Z,10Z,13Z,16Z,19Z)-docosapentaenoyl-CoA [endoplasmic reticulum] + cholesterol [endoplasmic reticulum] + 2.69e-08 prot_P35610 [extracellular] → cholesterol-ester-7,10,13,16,19-docosa [endoplasmic reticulum] + CoA [endoplasmic reticulum] | several | - | SOAT1 | -
HMR_3724No1: (No1) | cholesterol-ester-7,10,13,16,19-docosa [endoplasmic reticulum] + H2O [endoplasmic reticulum] + 6.7022e-07 prot_P38571 [extracellular] → cholesterol [endoplasmic reticulum] + DPA [endoplasmic reticulum] + H+ [endoplasmic reticulum] | several | - | LIPA | -
HMR_3666No1: (No1) | (9Z,12Z,15Z,18Z,21Z)-tetracosapentaenoyl-CoA [endoplasmic reticulum] + cholesterol [endoplasmic reticulum] + 2.69e-08 prot_P35610 [extracellular] → cholesterol-ester-9,12,15,18,21-tetra [endoplasmic reticulum] + CoA [endoplasmic reticulum] | several | - | SOAT1 | -
HMR_3725No1: (No1) | cholesterol-ester-9,12,15,18,21-tetra [endoplasmic reticulum] + H2O [endoplasmic reticulum] + 6.7022e-07 prot_P38571 [extracellular] → (9Z,12Z,15Z,18Z,21Z)-TPA [endoplasmic reticulum] + cholesterol [endoplasmic reticulum] + H+ [endoplasmic reticulum] | several | - | LIPA | -
HMR_3667No1: (No1) | (6Z,9Z,12Z,15Z,18Z,21Z)-tetracosahexaenoyl-CoA [endoplasmic reticulum] + cholesterol [endoplasmic reticulum] + 2.69e-08 prot_P35610 [extracellular] → cholesterol-ester-6,9,12,15,18,21-tetra [endoplasmic reticulum] + CoA [endoplasmic reticulum] | several | - | SOAT1 | -
HMR_3726No1: (No1) | cholesterol-ester-6,9,12,15,18,21-tetra [endoplasmic reticulum] + H2O [endoplasmic reticulum] + 6.7022e-07 prot_P38571 [extracellular] → (6Z,9Z,12Z,15Z,18Z,21Z)-THA [endoplasmic reticulum] + cholesterol [endoplasmic reticulum] + H+ [endoplasmic reticulum] | several | - | LIPA | -
HMR_3668No1: (No1) | (4Z,7Z,10Z,13Z,16Z,19Z)-docosahexaenoyl-CoA [endoplasmic reticulum] + cholesterol [endoplasmic reticulum] + 2.69e-08 prot_P35610 [extracellular] → cholesterol-ester-4,7,10,13,16,19-doco [endoplasmic reticulum] + CoA [endoplasmic reticulum] | several | - | SOAT1 | -
HMR_3727No1: (No1) | cholesterol-ester-4,7,10,13,16,19-doco [endoplasmic reticulum] + H2O [endoplasmic reticulum] + 6.7022e-07 prot_P38571 [extracellular] → cholesterol [endoplasmic reticulum] + DHA [endoplasmic reticulum] + H+ [endoplasmic reticulum] | several | - | LIPA | -
HMR_3669No1: (No1) | (11Z,14Z,17Z)-eicosatrienoyl-CoA [endoplasmic reticulum] + cholesterol [endoplasmic reticulum] + 2.69e-08 prot_P35610 [extracellular] → cholesterol-ester-11,14,17-eico [endoplasmic reticulum] + CoA [endoplasmic reticulum] | several | - | SOAT1 | -
HMR_3728No1: (No1) | cholesterol-ester-11,14,17-eico [endoplasmic reticulum] + H2O [endoplasmic reticulum] + 6.7022e-07 prot_P38571 [extracellular] → (11Z,14Z,17Z)-eicosatrienoic acid [endoplasmic reticulum] + cholesterol [endoplasmic reticulum] + H+ [endoplasmic reticulum] | several | - | LIPA | -
HMR_3670No1: (No1) | 13,16,19-docosatrienoyl-CoA [endoplasmic reticulum] + cholesterol [endoplasmic reticulum] + 2.69e-08 prot_P35610 [extracellular] → cholesterol-ester-13,16,19-doco [endoplasmic reticulum] + CoA [endoplasmic reticulum] | several | - | SOAT1 | -
HMR_3729No1: (No1) | cholesterol-ester-13,16,19-doco [endoplasmic reticulum] + H2O [endoplasmic reticulum] + 6.7022e-07 prot_P38571 [extracellular] → 13,16,19-docosatrienoic acid [endoplasmic reticulum] + cholesterol [endoplasmic reticulum] + H+ [endoplasmic reticulum] | several | - | LIPA | -
HMR_3671No1: (No1) | 10,13,16,19-docosatetraenoyl-CoA [endoplasmic reticulum] + cholesterol [endoplasmic reticulum] + 2.69e-08 prot_P35610 [extracellular] → cholesterol-ester-10,13,16,19-docosa [endoplasmic reticulum] + CoA [endoplasmic reticulum] | several | - | SOAT1 | -
HMR_3672No1: (No1) | 12,15,18,21-tetracosatetraenoyl-CoA [endoplasmic reticulum] + cholesterol [endoplasmic reticulum] + 2.69e-08 prot_P35610 [extracellular] → cholesterol-ester-12,15,18,21-tetracosa [endoplasmic reticulum] + CoA [endoplasmic reticulum] | several | - | SOAT1 | -
HMR_3673No1: (No1) | cholesterol [endoplasmic reticulum] + linoleoyl-CoA [endoplasmic reticulum] + 2.69e-08 prot_P35610 [extracellular] → cholesterol-ester-lin [endoplasmic reticulum] + CoA [endoplasmic reticulum] | several | - | SOAT1 | -
HMR_3732No1: (No1) | cholesterol-ester-lin [endoplasmic reticulum] + H2O [endoplasmic reticulum] + 6.7022e-07 prot_P38571 [extracellular] → cholesterol [endoplasmic reticulum] + H+ [endoplasmic reticulum] + linoleate [endoplasmic reticulum] | several | - | LIPA | -
HMR_3674No1: (No1) | cholesterol [endoplasmic reticulum] + gamma-linolenoyl-CoA [endoplasmic reticulum] + 2.69e-08 prot_P35610 [extracellular] → cholesterol-ester-gamma-lin [endoplasmic reticulum] + CoA [endoplasmic reticulum] | several | - | SOAT1 | -
HMR_3733No1: (No1) | cholesterol-ester-gamma-lin [endoplasmic reticulum] + H2O [endoplasmic reticulum] + 6.7022e-07 prot_P38571 [extracellular] → cholesterol [endoplasmic reticulum] + gamma-linolenate [endoplasmic reticulum] + H+ [endoplasmic reticulum] | several | - | LIPA | -
HMR_3675No1: (No1) | cholesterol [endoplasmic reticulum] + dihomo-gamma-linolenoyl-CoA [endoplasmic reticulum] + 2.69e-08 prot_P35610 [extracellular] → cholesterol-ester-dihomo-gamma [endoplasmic reticulum] + CoA [endoplasmic reticulum] | several | - | SOAT1 | -
HMR_3734No1: (No1) | cholesterol-ester-dihomo-gamma [endoplasmic reticulum] + H2O [endoplasmic reticulum] + 6.7022e-07 prot_P38571 [extracellular] → cholesterol [endoplasmic reticulum] + dihomo-gamma-linolenate [endoplasmic reticulum] + H+ [endoplasmic reticulum] | several | - | LIPA | -
HMR_3676No1: (No1) | arachidonyl-CoA [endoplasmic reticulum] + cholesterol [endoplasmic reticulum] + 2.69e-08 prot_P35610 [extracellular] → cholesterol-ester-arach [endoplasmic reticulum] + CoA [endoplasmic reticulum] | several | - | SOAT1 | -
HMR_3735No1: (No1) | cholesterol-ester-arach [endoplasmic reticulum] + H2O [endoplasmic reticulum] + 6.7022e-07 prot_P38571 [extracellular] → arachidonate [endoplasmic reticulum] + cholesterol [endoplasmic reticulum] + H+ [endoplasmic reticulum] | several | - | LIPA | -
HMR_3677No1: (No1) | (7Z,10Z,13Z,16Z)-docosatetraenoyl-CoA [endoplasmic reticulum] + cholesterol [endoplasmic reticulum] + 2.69e-08 prot_P35610 [extracellular] → cholesterol-ester-7,10,13,16-docosa [endoplasmic reticulum] + CoA [endoplasmic reticulum] | several | - | SOAT1 | -
HMR_3736No1: (No1) | cholesterol-ester-7,10,13,16-docosa [endoplasmic reticulum] + H2O [endoplasmic reticulum] + 6.7022e-07 prot_P38571 [extracellular] → adrenic acid [endoplasmic reticulum] + cholesterol [endoplasmic reticulum] + H+ [endoplasmic reticulum] | several | - | LIPA | -
HMR_3678No1: (No1) | (9Z,12Z,15Z,18Z)-tetracosatetraenoyl-CoA [endoplasmic reticulum] + cholesterol [endoplasmic reticulum] + 2.69e-08 prot_P35610 [extracellular] → cholesterol-ester-9,12,15,18-tetraco [endoplasmic reticulum] + CoA [endoplasmic reticulum] | several | - | SOAT1 | -
HMR_3737No1: (No1) | cholesterol-ester-9,12,15,18-tetraco [endoplasmic reticulum] + H2O [endoplasmic reticulum] + 6.7022e-07 prot_P38571 [extracellular] → (9Z,12Z,15Z,18Z)-TTA [endoplasmic reticulum] + cholesterol [endoplasmic reticulum] + H+ [endoplasmic reticulum] | several | - | LIPA | -
HMR_3679No1: (No1) | (6Z,9Z,12Z,15Z,18Z)-tetracosapentaenoyl-CoA [endoplasmic reticulum] + cholesterol [endoplasmic reticulum] + 2.69e-08 prot_P35610 [extracellular] → cholesterol-ester-6,9,12,15,18-tetraco [endoplasmic reticulum] + CoA [endoplasmic reticulum] | several | - | SOAT1 | -
HMR_3738No1: (No1) | cholesterol-ester-6,9,12,15,18-tetraco [endoplasmic reticulum] + H2O [endoplasmic reticulum] + 6.7022e-07 prot_P38571 [extracellular] → (6Z,9Z,12Z,15Z,18Z)-TPA [endoplasmic reticulum] + cholesterol [endoplasmic reticulum] + H+ [endoplasmic reticulum] | several | - | LIPA | -
HMR_3680No1: (No1) | (4Z,7Z,10Z,13Z,16Z)-docosapentaenoyl-CoA [endoplasmic reticulum] + cholesterol [endoplasmic reticulum] + 2.69e-08 prot_P35610 [extracellular] → cholesterol-ester-4,7,10,13,16-docosa [endoplasmic reticulum] + CoA [endoplasmic reticulum] | several | - | SOAT1 | -
HMR_3739No1: (No1) | cholesterol-ester-4,7,10,13,16-docosa [endoplasmic reticulum] + H2O [endoplasmic reticulum] + 6.7022e-07 prot_P38571 [extracellular] → (4Z,7Z,10Z,13Z,16Z)-DPA [endoplasmic reticulum] + cholesterol [endoplasmic reticulum] + H+ [endoplasmic reticulum] | several | - | LIPA | -
HMR_3681No1: (No1) | (11Z,14Z)-eicosadienoyl-CoA [endoplasmic reticulum] + cholesterol [endoplasmic reticulum] + 2.69e-08 prot_P35610 [extracellular] → cholesterol-ester-11,14-eicosa [endoplasmic reticulum] + CoA [endoplasmic reticulum] | several | - | SOAT1 | -
HMR_3740No1: (No1) | cholesterol-ester-11,14-eicosa [endoplasmic reticulum] + H2O [endoplasmic reticulum] + 6.7022e-07 prot_P38571 [extracellular] → (11Z,14Z)-eicosadienoic acid [endoplasmic reticulum] + cholesterol [endoplasmic reticulum] + H+ [endoplasmic reticulum] | several | - | LIPA | -
HMR_3682No1: (No1) | (13Z,16Z)-docosadienoyl-CoA [endoplasmic reticulum] + cholesterol [endoplasmic reticulum] + 2.69e-08 prot_P35610 [extracellular] → cholesterol-ester-13,16-docosa [endoplasmic reticulum] + CoA [endoplasmic reticulum] | several | - | SOAT1 | -
HMR_3741No1: (No1) | cholesterol-ester-13,16-docosa [endoplasmic reticulum] + H2O [endoplasmic reticulum] + 6.7022e-07 prot_P38571 [extracellular] → (13Z,16Z)-docosadienoic acid [endoplasmic reticulum] + cholesterol [endoplasmic reticulum] + H+ [endoplasmic reticulum] | several | - | LIPA | -
HMR_3683No1: (No1) | 10,13,16-docosatrienoyl-CoA [endoplasmic reticulum] + cholesterol [endoplasmic reticulum] + 2.69e-08 prot_P35610 [extracellular] → cholesterol-ester-10,13,16-docosa [endoplasmic reticulum] + CoA [endoplasmic reticulum] | several | - | SOAT1 | -